Glyoxylate and dicarboxylate metabolism in Bacteroides sp. UBA7116 & UBA7052 (metagenomic species pangenome msp_0438)
Subsystem of Gut microbiome atlas model msp_0438, a genome-scale metabolic model of Bacteroides sp. UBA7116 & UBA7052 (metagenomic species pangenome msp_0438). It holds 9 reactions.
The model file names no subsystems; reactions are grouped by the subsystem or pathway that their identifiers have in BiGG, VMH, KEGG or MetaCyc, so a group may be only a fragment of its pathway.

reaction | equation | compartment | EC | gene rule | PMID
rxn00328: 4-Hydroxy-2-oxoglutarate glyoxylate-lyase | 4-Hydroxy-2-oxoglutarate -> Pyruvate + Glyoxalate | cytosol | 4.1.3.16, 4.1.1.3, 4.1.2.14 | - | -
rxn00324: Glycolate:NADP+ oxidoreductase | NADPH + Glyoxalate + H+ -> NADP + Glycolate | cytosol | 1.1.1.79, 1.1.1.26 | - | -
rxn00333: (S)-2-Hydroxy-acid:oxygen 2-oxidoreductase | O2 + Glycolate -> H2O2 + Glyoxalate | cytosol | 1.1.3.15 | - | -
rxn00512: Glycolate:NAD+ oxidoreductase | NADH + Glyoxalate + H+ -> NAD + Glycolate | cytosol | 1.1.1.26, 1.1.1.29 | - | -
rxn00908: glycine synthase | NAD + Glycine + Tetrahydrofolate <-> NADH + CO2 + NH3 + 5-10-Methylenetetrahydrofolate | cytosol | 2.1.2.10 | - | -
rxn00980: 2-Phosphoglycolate phosphohydrolase | H2O + 2-Phosphoglycolate -> Phosphate + H+ + Glycolate | cytosol | 3.1.3.18 | - | -
rxn01015: Hydroxypyruvate ketol-isomerase | Hydroxypyruvate <-> Tartronate semialdehyde | cytosol | 5.3.1.22 | - | -
rxn01305: Glycol:NAD+ oxidoreductase | NAD + 1,2-Ethanediol <-> NADH + H+ + Glycolaldehyde | cytosol | 1.1.1.77 | - | -
rxn00979: glycolaldehyde:NAD+ oxidoreductase | H2O + NAD + Glycolaldehyde -> NADH + 2 H+ + Glycolate | cytosol | 1.2.1.21 | - | -